# Cardiolipin Biosynthesis CL(16:1(9Z)/18:4(6Z,9Z,12Z,15Z)/16:1(9Z)/20:2(11Z,14Z)) (SMP0210430)

Organism: Homo sapiens
Category: Metabolic

## Description
Cardiolipin (CL) is an important component of the inner mitochondrial membrane where it constitutes about 20% of the total lipid composition. It is essential for the optimal function of numerous enzymes that are involved in mitochondrial energy metabolism (Wikipedia). Cardiolipin biosynthesis occurs mainly in the mitochondria, but there also exists an alternative synthesis route for CDP-diacylglycerol that takes place in the endoplasmic reticulum. This second route may supplement this pathway. All membrane-localized enzymes are coloured dark green in the image. First, dihydroxyacetone phosphate (or glycerone phosphate) from glycolysis is used by the cytosolic enzyme glycerol-3-phosphate dehydrogenase [NAD(+)] to synthesize sn-glycerol 3-phosphate. Second, the mitochondrial outer membrane enzyme glycerol-3-phosphate acyltransferase esterifies an acyl-group to the sn-1 position of sn-glycerol 3-phosphate to form 1-acyl-sn-glycerol 3-phosphate (lysophosphatidic acid or LPA). Third, the enzyme 1-acyl-sn-glycerol-3-phosphate acyltransferase converts LPA into phosphatidic acid (PA or 1,2-diacyl-sn-glycerol 3-phosphate) by esterifying an acyl-group to the sn-2 position of the glycerol backbone. PA is then transferred to the inner mitochondrial membrane to continue cardiolipin synthesis. Fourth, magnesium-dependent phosphatidate cytidylyltransferase catalyzes the conversion of PA into CDP-diacylglycerol. Fifth, CDP-diacylglycerol--glycerol-3-phosphate 3-phosphatidyltransferase synthesizes phosphatidylglycerophosphate (PGP). Sixth, phosphatidylglycerophosphatase and protein-tyrosine phosphatase dephosphorylates PGP to form phosphatidylglycerol (PG). Last, cardiolipin synthase catalyzes the synthesis of cardiolipin by transferring a phosphatidyl group from a second CDP-diacylglycerol to PG. It requires a divalent metal cation cofactor.

## Reactions among these elements
1. Dihydroxyacetone phosphate + NADH => Glycerol 3-phosphate + NAD; catalyst: Glycerol-3-phosphate dehydrogenase [NAD(+)], cytoplasmic (GPD1)
2. LysoPA(16:1(9Z)/0:0) + Stearidonoyl-CoA => Coenzyme A + PA(16:1(9Z)/18:4(6Z,9Z,12Z,15Z)); catalyst: 1-Acyl-sn-glycerol-3-phosphate acyltransferase epsilon

## Proteins
Glycerol-3-phosphate dehydrogenase [NAD(+)], cytoplasmic (GPD1, P21695); 1-Acyl-sn-glycerol-3-phosphate acyltransferase epsilon (AGPAT5, Q9NUQ2); Phosphatidate cytidylyltransferase 2 (CDS2, O95674); CDP-diacylglycerol--glycerol-3-phosphate 3-phosphatidyltransferase, mitochondrial (PGS1, Q32NB8); Phosphatidylglycerophosphatase and protein-tyrosine phosphatase 1 (PTPMT1, Q8WUK0); Cardiolipin synthase (CRLS1, Q9UJA2); Glycerol-3-phosphate acyltransferase

## Genes in the diagram
GPAM

## Metabolites
Coenzyme A; Cytidine monophosphate; Cytidine triphosphate; Dihydroxyacetone phosphate; Glycerol 3-phosphate; Hydrogen Ion; LysoPA(16:1(9Z)/0:0); NAD; NADH; PA(16:1(9Z)/18:4(6Z,9Z,12Z,15Z)); PG(16:0/16:0); Phosphate; Pyrophosphate; Stearidonoyl-CoA; Water

## References
PMID 16678169, PMID 21173190, PMID 22409430, PMID 18238778, PMID 16460752, PMID 24549054, PMID 7772607, PMID 14702039, PMID 17974005